Pathway: Alanine, aspartate and glutamate metabolism - Streptomyces sp. VB1
KEGG pathway stvb00250
Organism: Streptomyces sp. VB1 (Prokaryotes > Bacteria > Actinomycetota > Streptomyces)
The steps and any description are KEGG's general ones. This genome's genes are matched to them by orthology.
Only part of this genome's gene assignments is listed here.
Class: Metabolism > Amino acid metabolism

[Reactions]
* 4-Aminobutanoate <=> Succinate semialdehyde. 4-Aminobutanoate + 2-Oxoglutarate <=> Succinate semialdehyde + L-Glutamate (R01648, EC 2.6.1.19). Catalysed by 4-aminobutyrate aminotransferase / (S)-3-amino-2-methylpropionate transaminase / 5-aminovalerate transaminase: gabT (OH133_09650).
* L-Glutamate <=> Ammonia + 2-Oxoglutarate. L-Glutamate + NADP+ + H2O <=> 2-Oxoglutarate + Ammonia + NADPH + H+ (R00248, EC 1.4.1.13, 1.4.1.4). Catalysed by glutamate dehydrogenase (NADP+): gdhA (OH133_13690); glutamate synthase (NADPH) large chain: gltB (OH133_29390).
* L-Glutamine + 2-Oxoglutarate => L-Glutamate. 2 L-Glutamate + NADP+ <=> L-Glutamine + 2-Oxoglutarate + NADPH + H+ (R00114, EC 1.4.1.13). Catalysed by glutamate synthase (NADPH) large chain: gltB.
* L-Glutamine => Ammonia + L-Glutamate. L-Glutamine + H2O <=> L-Glutamate + Ammonia (R00256, EC 3.5.1.2, 6.3.5.5). Catalysed by carbamoyl-phosphate synthase large subunit: carB (OH133_32855); carbamoyl-phosphate synthase small subunit: carA (OH133_32850); phosphoribosylformylglycinamidine synthase subunit PurQ / glutaminase: purQ (OH133_20245).
* L-Glutamine => Carbamoyl phosphate. 2 ATP + L-Glutamine + HCO3- + H2O <=> 2 ADP + Orthophosphate + L-Glutamate + Carbamoyl phosphate (R00575, EC 6.3.5.5). Catalysed by carbamoyl-phosphate synthase large subunit: carB; carbamoyl-phosphate synthase small subunit: carA.
* L-Glutamine => 5-Phosphoribosylamine. 5-Phosphoribosylamine + Diphosphate + L-Glutamate <=> L-Glutamine + 5-Phospho-alpha-D-ribose 1-diphosphate + H2O (R01072, EC 2.4.2.14). Catalysed by amidophosphoribosyltransferase: purF (OH133_20275).
* (S)-1-Pyrroline-5-carboxylate <=> L-Glutamate. (S)-1-Pyrroline-5-carboxylate + NAD+ + 2 H2O <=> L-Glutamate + NADH + H+ (R00707, EC 1.2.1.88). Catalysed by 1-pyrroline-5-carboxylate dehydrogenase: pruA (OH133_10455).
* (S)-1-Pyrroline-5-carboxylate <=> L-Glutamate. (S)-1-Pyrroline-5-carboxylate + NADP+ + 2 H2O <=> L-Glutamate + NADPH + H+ (R00708, EC 1.2.1.88). Catalysed by 1-pyrroline-5-carboxylate dehydrogenase: pruA.
* Pyruvate => L-Alanine. L-Alanine + NAD+ + H2O <=> Pyruvate + Ammonia + NADH + H+ (R00396, EC 1.4.1.1). Catalysed by alanine dehydrogenase: ald (OH133_30625).
* N6-(1,2-Dicarboxyethyl)-AMP => Fumarate. N6-(1,2-Dicarboxyethyl)-AMP <=> Fumarate + AMP (R01083, EC 4.3.2.2). Catalysed by adenylosuccinate lyase: purB (OH133_34090).
* L-Aspartate => N-(L-Arginino)succinate. ATP + L-Citrulline + L-Aspartate <=> AMP + Diphosphate + N-(L-Arginino)succinate (R01954, EC 6.3.4.5). Catalysed by argininosuccinate synthase: OH133_32390.
* N-(L-Arginino)succinate => Fumarate. N-(L-Arginino)succinate <=> Fumarate + L-Arginine (R01086, EC 4.3.2.1). Catalysed by argininosuccinate lyase: argH (OH133_32395).
